Thiamine metabolism in Yarrowia lipolytica
Subsystem of v4.1.2 (Halion1/dFBA-Y.lipo), a genome-scale metabolic model of Yarrowia lipolytica. It holds 13 reactions and 7 genes.

1. acid phosphatase (secreted), EC 3.1.3.2
   H2O + FMN → phosphate + riboflavin  (extracellular)
   Genes: YALI0C06930g
   Evidence: PMID 13405892
   Note: Reaction curated in iYali4.0

2. adenylate kinase, EC 2.7.4.3
   AMP + ATP → 2 ADP  (cytoplasm)
   Genes: YALI0B00704g
   Note: Reaction included due to bidirectional BLAST with S. cerevisiae gene, added by getModelFromHomology

3. adenylate kinase, EC 2.7.4.10
   AMP + ATP → 2 ADP  (mitochondrion)
   Genes: YALI0F26521g
   Note: Reaction included due to orthology and bidirectional BLAST with S. cerevisiae gene, added by getModelFromHomology

4. adenylate kinase (GTP), EC 2.7.4.10
   AMP + GTP ⇌ ADP + GDP  (mitochondrion)
   Genes: YALI0F26521g
   Note: Reaction included due to orthology and bidirectional BLAST with S. cerevisiae gene, added by getModelFromHomology

5. alkaline phosphatase (dihydroneopterin), EC 3.1.3.1, 3.1.3.54, 3.1.7.6
   7,8-dihydroneopterin 3'-triphosphate + 3 H2O → 7,8-dihydroneopterin + 2 H+ + 3 phosphate  (cytoplasm)
   Genes: YALI0F16709g
   Note: Reaction included due to orthology and bidirectional BLAST with S. cerevisiae gene, added by getModelFromHomology

6. hydroxyethylthiazole kinase, EC 2.5.1.3, 2.7.1.50
   5-(2-hydroxyethyl)-4-methylthiazole + ATP → 4-methyl-5-(2-phosphonooxyethyl)thiazole + ADP + H+  (cytoplasm)
   Genes: YALI0C15554g
   Note: Reaction included due to orthology with S. cerevisiae gene, added by getModelFromHomology

7. thiamine-phosphate diphosphorylase, EC 2.5.1.3, 2.7.1.50
   4-amino-2-methyl-5-diphosphomethylpyrimidine + 4-methyl-5-(2-phosphonooxyethyl)thiazole + H+ → diphosphate + TMP  (cytoplasm)
   Genes: YALI0C15554g
   Note: Reaction included due to orthology with S. cerevisiae gene, added by getModelFromHomology

8. hydroxymethylpyrimidine kinase (ATP), EC 2.7.1.49, 2.7.4.7
   4-amino-5-hydroxymethyl-2-methylpyrimidine + ATP → 4-amino-2-methyl-5-phosphomethylpyrimidine + ADP + H+  (cytoplasm)
   Genes: YALI0E04224g
   Note: Reaction included due to orthology with S. cerevisiae gene, added by getModelFromHomology

9. phosphomethylpyrimidine kinase, EC 2.7.1.49, 2.7.4.7
   4-amino-2-methyl-5-phosphomethylpyrimidine + ATP → 4-amino-2-methyl-5-diphosphomethylpyrimidine + ADP  (cytoplasm)
   Genes: YALI0E04224g
   Evidence: PMID 10383756
   Note: Reaction included due to orthology with S. cerevisiae gene, added by getModelFromHomology

10. thiamin diphosphatase, EC 3.1.3.2
   2 H2O + TDP → H+ + 2 phosphate + thiamine  (extracellular)
   Genes: YALI0C06930g
   Note: Reaction curated in iYali4.0

11. thiamin phosphatase, EC 3.1.3.2
   H2O + TMP → phosphate + thiamine  (extracellular)
   Genes: YALI0C06930g
   Note: Reaction curated in iYali4.0

12. thiamine diphosphokinase, EC 2.7.6.2
   ATP + thiamine → AMP + H+ + TDP  (cytoplasm)
   Genes: YALI0E21351g
   Note: Reaction included due to orthology with S. cerevisiae gene, added by getModelFromHomology

13. thiamine-diphosphate kinase, EC 2.7.6.2
   ATP + TDP → ADP + TTP  (cytoplasm)
   Genes: YALI0E21351g
   Note: Reaction included due to orthology with S. cerevisiae gene, added by getModelFromHomology